One subsystem of AGORA2 Klebsiella pneumoniae subsp pneumoniae KPNIH5, a genome-scale metabolic model of Klebsiella pneumoniae subsp pneumoniae KPNIH5, version 2.01: 29 reactions and 58 genes.
Reactions are grouped by the subsystem they have in other AGORA2 strains.

- 3-hydroxycinnamic acid + H+ + NADH + O2 → 2,3-dihydroxicinnamic acid + H2O + NAD+ in the cytoplasm. 3-hydroxycinnamate hydroxylase (EC 1.14.13.-), encoded by KPNIH5_RS13540.
- 2,3-dihydroxicinnamic acid + O2 → H+ + 2-hydroxy-6-ketononatrienedioate in the cytoplasm. 2,3-dihydroxycinnamate 1,2-dioxygenase (EC 1.13.11.16), encoded by KPNIH5_RS13535.
- H2O + 2-hydroxy-6-ketononatrienedioate → Fumarate + H+ + 2-Oxopent-4-enoate in the cytoplasm. 2-hydroxy-6-ketononotrienedioate hydrolase (EC 3.7.1.14), encoded by KPNIH5_RS13530 or KPNIH5_RS02030.
- H2O + 2-Oxopent-4-enoate → 4-Hydroxy-2-oxopentanoate in the cytoplasm. 2-oxopent-4-enoate hydratase (EC 4.2.1.80), encoded by WP_002908598.1 or KPNIH5_RS13525.
- 4-Hydroxy-2-oxopentanoate → Acetaldehyde + Pyruvate in the cytoplasm. 4-hydroxy-2-oxopentanoate aldolase (EC 4.1.3.39), encoded by WP_004151836.1 or KPNIH5_RS13515 or KPNIH5_RS13515 or WP_004151836.1.
- 3-(3-hydroxy-phenyl)propionate + H+ + NADH + O2 → 3-(2,3-Dihydroxyphenyl)propanoate + H2O + NAD+ in the cytoplasm. 3-(3-hydroxy-phenyl)propionate hydroxylase (EC 1.14.13.-), encoded by KPNIH5_RS13540.
- 3-(2,3-Dihydroxyphenyl)propanoate + O2 → H+ + 2-Hydroxy-6-oxonona-2,4-diene-1,9-dioate in the cytoplasm. 2,3-dihydroxypheylpropionate 1,2-dioxygenase (EC 1.13.11.16), encoded by KPNIH5_RS13535.
- H2O + 2-Hydroxy-6-oxonona-2,4-diene-1,9-dioate → H+ + 2-Oxopent-4-enoate + Succinate in the cytoplasm. 2-hydroxy-6-ketonona-2,4-dienedioic acid hydrolase (EC 3.7.1.-), encoded by KPNIH5_RS13530 or KPNIH5_RS02030.
- L-Arogenate + H+ → CO2 + H2O + L-phenylalanine in the cytoplasm. L-Arogenate hydro-lyase (EC 4.2.1.51), encoded by 1087444.3.2711_14.peg.
- 2-Oxoglutarate + L-phenylalanine ⇌ L-glutamate + keto-phenylpyruvate in the cytoplasm. Phenylalanine Transaminase (EC 2.6.1.1, 2.6.1.42, 2.6.1.5, 2.6.1.57, 2.6.1.58, 2.6.1.9), encoded by 1087444.3.15_21.peg or 1087444.3.1923_16.peg or 1087444.3.1927_21.peg or 1087444.3.2376_21.peg or 1087444.3.2591_16.peg or 1087444.3.2687_21.peg or 1087444.3.5276_20.peg or 1087444.3.5320_21.peg or 1087444.3.5321_21.peg or 1087444.3.582_21.peg or 1087444.3.895_21.peg or 1087444.3.913_21.peg.
- L-Arogenate + 2-Oxoglutarate ⇌ L-glutamate + Prephenate in the cytoplasm. L-arogenate aminotransferase, encoded by WP_004174227.1 or KPNIH5_RS27135.
- L-Arogenate + Oxaloacetate ⇌ L-aspartate + Prephenate in the cytoplasm. L-arogenate:2-oxoglutarate aminotransferase (EC 2.6.1.57), encoded by 1087444.3.15_21.peg or 1087444.3.1923_16.peg or 1087444.3.1927_21.peg or 1087444.3.2376_21.peg or 1087444.3.2591_16.peg or 1087444.3.2687_21.peg or 1087444.3.5276_20.peg or 1087444.3.5320_21.peg or 1087444.3.5321_21.peg or 1087444.3.582_21.peg or 1087444.3.895_21.peg or 1087444.3.913_21.peg.
- H+ + Prephenate → CO2 + H2O + keto-phenylpyruvate in the cytoplasm. prephenate dehydratase (EC 4.2.1.51), encoded by 1087444.3.2711_14.peg or 1087444.3.2795_10_13.peg.
- O2 + keto-phenylpyruvate → 2-Hydroxyphenylacetate + CO2 in the cytoplasm. Phenylpyruvate:Oxygen Oxidoreductase (Hydroxylating, Decarboxylating) (EC 1.13.11.27), encoded by WP_004151843.1 or KPNIH5_RS13580 or KPNIH5_RS13580 or WP_004151843.1.
- H+ + L-phenylalanine → CO2 + 2-phenylethanamine in the cytoplasm. L-Phenylalanine Carboxy-Lyase (EC 4.1.1.28, 4.1.1.53), encoded by KPNIH5_RS12585 or WP_004151857.1.
- L-phenylalanine ⇌ trans-Cinnamate + Ammonium in the cytoplasm. L-Phenylalanine ammonia-lyase, encoded by KPNIH5_RS15650 or WP_002895420.1.
- D-Erythrose 4-phosphate + H2O + Phosphoenolpyruvate → 2-Dehydro-3-deoxy-D-arabino-heptonate 7-phosphate + phosphate in the cytoplasm. 3-deoxy-D-arabino-heptulosonate 7-phosphate synthetase (EC 4.1.2.15), encoded by unknown gene and (KPNIH5_RS15790 or KPNIH5_RS14020 or KPNIH5_RS13755) and unknown gene.
- 2-Dehydro-3-deoxy-D-arabino-heptonate 7-phosphate → 3-Dehydroquinate + phosphate in the cytoplasm. 3-dehydroquinate synthase (EC 4.2.3.4), encoded by KPNIH5_RS20640 or WP_002920264.1.
- 3-Dehydroquinate → 3-Dehydroshikimate + H2O in the cytoplasm. 3-dehydroquinate dehydratase, irreversible (EC 4.2.1.10), encoded by KPNIH5_RS22170 or KPNIH5_RS26365 or WP_002918732.1.
- 3-Dehydroshikimate + H+ + NADPH ⇌ NADP+ + Shikimate in the cytoplasm. shikimate dehydrogenase (EC 1.1.1.25), encoded by KPNIH5_RS22965 or KPNIH5_RS03395 or KPNIH5_RS13570 or KPNIH5_RS22180 or WP_002884583.1 or WP_002908801.1 or WP_002891619.1 or KPNIH5_RS15175 or WP_002888460.1 or WP_002919126.1.
- ATP + Shikimate → ADP + H+ + Shikimate 5-phosphate in the cytoplasm. shikimate kinase (EC 2.7.1.71), encoded by 1087444.3.1005_3.peg or 1087444.3.1423_1.peg.
- Phosphoenolpyruvate + Shikimate 5-phosphate ⇌ 5-O-(1-Carboxyvinyl)-3-phosphoshikimate + phosphate in the cytoplasm. 3-phosphoshikimate 1-carboxyvinyltransferase (EC 2.5.1.19), encoded by 1087444.3.563_6.peg.
- 5-O-(1-Carboxyvinyl)-3-phosphoshikimate → chorismate + phosphate in the cytoplasm. chorismate synthase (EC 4.2.3.5), encoded by 1087444.3.517_9.peg.
- chorismate → Prephenate in the cytoplasm. chorismate mutase (EC 5.4.99.5), encoded by 1087444.3.2793_10_23.peg or 1087444.3.2795_10_13.peg.
- NAD+ + Quinate ⇌ 3-Dehydroquinate + H+ + NADH in the cytoplasm. Quinate:NAD+ 5-oxidoreductase, encoded by WP_002907558.1.
- H+ + Melilotate + NADH + O2 → 3-(2,3-Dihydroxyphenyl)propanoate + H2O + NAD+ in the cytoplasm. Melilotate 3-monooxygenase (EC 1.14.13.4), encoded by KPNIH5_RS13540.
- Pyrroloquinoline-quinone + Quinate → 3-Dehydroquinate + Reduced pyrroloquinoline-quinone in the cytoplasm. Quinate:pyrroloquinoline-quinone 5-oxidoreductase (EC 1.1.99.25), encoded by KPNIH5_RS15900.
- H2O + NAD+ + phenylacetaldehyde → 2 H+ + NADH + phenylacetate in the cytoplasm. Phenylacetaldehyde:NAD+ Oxidoreductase Phenylalanine Metabolism Styrene Degradation (EC 1.2.1.5), encoded by WP_004151587.1 or KPNIH5_RS18320.
- ATP + CoA + phenylacetate → AMP + phenylacetyl-CoA(4-) + Diphosphate in the cytoplasm. Phenylacetate Coenzyme A Ligase (EC 6.2.1.30), encoded by KPNIH5_RS18395.

Genes: KPNIH5_RS13540, 1087444.3.2711_14.peg, 1087444.3.2793_10_23.peg, 1087444.3.2795_10_13.peg, 1087444.3.517_9.peg, KPNIH5_RS15790, KPNIH5_RS14020, KPNIH5_RS13755, KPNIH5_RS13535, KPNIH5_RS20640, WP_002920264.1, KPNIH5_RS22170, KPNIH5_RS26365, WP_002918732.1, KPNIH5_RS13530, KPNIH5_RS02030, WP_004151836.1, KPNIH5_RS13515, WP_004174227.1, KPNIH5_RS27135, 1087444.3.15_21.peg, 1087444.3.1923_16.peg, 1087444.3.1927_21.peg, 1087444.3.2376_21.peg, 1087444.3.2591_16.peg, 1087444.3.2687_21.peg, 1087444.3.5276_20.peg, 1087444.3.5320_21.peg, 1087444.3.5321_21.peg, 1087444.3.582_21.peg, 1087444.3.895_21.peg, 1087444.3.913_21.peg, WP_002908598.1, KPNIH5_RS13525, KPNIH5_RS18395, KPNIH5_RS12585, WP_004151857.1, WP_004151843.1, KPNIH5_RS13580, 1087444.3.563_6.peg, KPNIH5_RS15650, WP_002895420.1, WP_002907558.1, KPNIH5_RS15900, KPNIH5_RS22965, KPNIH5_RS03395, KPNIH5_RS13570, KPNIH5_RS22180, WP_002884583.1, WP_002908801.1, WP_002891619.1, KPNIH5_RS15175, WP_002888460.1, WP_002919126.1, 1087444.3.1005_3.peg, 1087444.3.1423_1.peg, WP_004151587.1, KPNIH5_RS18320

Subsystem: Phenylalanine metabolism